Carbon fixation in photosynthetic organisms - Corynebacterium pseudotuberculosis 258
KEGG pathway coe00710
Organism: Corynebacterium pseudotuberculosis 258 (Prokaryotes > Bacteria > Actinomycetota > Corynebacterium)
The steps and any description are KEGG's general ones. This genome's genes are matched to them by orthology.
Class: Metabolism > Energy metabolism

CAM (Crassulacean acid metabolism), dark (module M00168, complete in this genome):
1. Phosphoenolpyruvate + CO2 => Oxaloacetate. Orthophosphate + Oxaloacetate <=> H2O + Phosphoenolpyruvate + CO2 (R00345, EC 4.1.1.31). Catalysed by phosphoenolpyruvate carboxylase: CP258_05730.
2. Oxaloacetate => (S)-Malate. (S)-Malate + NAD+ <=> Oxaloacetate + NADH + H+ (R00342, EC 1.1.1.37). Catalysed by malate dehydrogenase: CP258_08135.

Reductive pentose phosphate cycle (Calvin cycle) (module M00165, partly present):
1. CO2 + D-Ribulose 1,5-bisphosphate => 3-Phospho-D-glycerate. Reaction R00024. No gene is listed for this step.
2. 3-Phospho-D-glycerate => 3-Phospho-D-glyceroyl phosphate. ATP + 3-Phospho-D-glycerate <=> ADP + 3-Phospho-D-glyceroyl phosphate (R01512, EC 2.7.2.3). Catalysed by phosphoglycerate kinase: pgk (CP258_05740).
3. 3-Phospho-D-glyceroyl phosphate => D-Glyceraldehyde 3-phosphate. D-Glyceraldehyde 3-phosphate + Orthophosphate + NAD+ <=> 3-Phospho-D-glyceroyl phosphate + NADH + H+ (R01061, EC 1.2.1.12). Catalysed by glyceraldehyde 3-phosphate dehydrogenase (phosphorylating): CP258_03630, gap (CP258_05745).
4. D-Glyceraldehyde 3-phosphate <=> Glycerone phosphate (R01015, EC 5.3.1.1). Catalysed by triosephosphate isomerase (TIM): CP258_05735.
5. D-Glyceraldehyde 3-phosphate + Glycerone phosphate => D-Fructose 1,6-bisphosphate. D-Fructose 1,6-bisphosphate <=> Glycerone phosphate + D-Glyceraldehyde 3-phosphate (R01068, EC 4.1.2.13). Catalysed by fructose-bisphosphate aldolase, class II: fbaA (CP258_09630).
6. D-Fructose 1,6-bisphosphate => D-Fructose 6-phosphate. D-Fructose 1,6-bisphosphate + H2O <=> D-Fructose 6-phosphate + Orthophosphate (R00762, EC 3.1.3.11). Catalysed by fructose-1,6-bisphosphatase II: glpX (CP258_03860).
7. D-Fructose 6-phosphate + D-Glyceraldehyde 3-phosphate <=> D-Erythrose 4-phosphate + D-Xylulose 5-phosphate (R01067, EC 2.2.1.1). Catalysed by transketolase: CP258_05700.
8. D-Erythrose 4-phosphate + Glycerone phosphate => Sedoheptulose 1,7-bisphosphate. Sedoheptulose 1,7-bisphosphate <=> Glycerone phosphate + D-Erythrose 4-phosphate (R01829, EC 4.1.2.13). Catalysed by fructose-bisphosphate aldolase, class II: fbaA.
9. From the product of step 7: D-Erythrose 4-phosphate + D-Fructose 6-phosphate => Sedoheptulose 7-phosphate + D-Glyceraldehyde 3-phosphate. Sedoheptulose 7-phosphate + D-Glyceraldehyde 3-phosphate <=> D-Erythrose 4-phosphate + D-Fructose 6-phosphate (R08575, EC 2.2.1.2). Catalysed by transaldolase: tal (CP258_05705).
10. From the product of step 8: Sedoheptulose 1,7-bisphosphate => Sedoheptulose 7-phosphate. Reaction R01845. No gene is listed for this step.
11. Sedoheptulose 7-phosphate + D-Glyceraldehyde 3-phosphate <=> D-Ribose 5-phosphate + D-Xylulose 5-phosphate (R01641, EC 2.2.1.1). Catalysed by transketolase: CP258_05700.
12. D-Ribose 5-phosphate <=> D-Ribulose 5-phosphate (R01056, EC 5.3.1.6). Catalysed by ribose 5-phosphate isomerase B: CP258_08195.
13. From the product of step 11: D-Xylulose 5-phosphate => D-Ribulose 5-phosphate. D-Ribulose 5-phosphate <=> D-Xylulose 5-phosphate (R01529, EC 5.1.3.1). Catalysed by ribulose-phosphate 3-epimerase: rpe (CP258_05795).
14. D-Ribulose 5-phosphate => D-Ribulose 1,5-bisphosphate. Reaction R01523. No gene is listed for this step.

Modules complete in this genome:
- CAM (Crassulacean acid metabolism), dark (M00168)
